blankName (saracardoso/Metabolic_Models): Amino sugar and nucleotide sugar metabolism
Organism: Homo sapiens
32 reactions and 31 genes.

reaction | equation | compartment | EC | gene rule | PMID
MAR03986 | 2 chitin-component + H2O → chitobiose | extracellular | - | CHIT1 or CHIA | 17267599 Closed in the default model.
MAR03988 | chitobiose + H2O → 2 N-acetylglucosamine | lysosome | 3.2.1.52 | HEXB or HEXD or HEXA | 10481922, 2423070, 6219664, 758959
MAR04124 | H+ + UDP-glucuronate → CO2 + UDP-xylose | endoplasmic reticulum | 4.1.1.35 | UXS1 | 11877387
MAR04494 | ATP + glucosamine → ADP + glucosamine-6-phosphate + H+ | cytosol | 2.7.1.1 | GCK or HKDC1 or HK1 or HK2 or HK3 | 16906315, 7061426, 7150652, 8717435
MAR04299 | glucosamine-6-phosphate + H2O → fructose-6-phosphate + H+ + NH3 | cytosol | 3.5.99.6 | GNPDA1 or GNPDA2 | 10481053, 12965206, 14484386, 7577655
MAR04300 | fructose-6-phosphate + glutamine → glucosamine-6-phosphate + glutamate | cytosol | 2.6.1.16 | GFPT2 or GFPT1 | 10806197, 1247594 Closed in the default model.
MAR04628 | acetyl-CoA + glucosamine-6-phosphate → CoA + H+ + N-acetylglucosamine-6-phosphate | cytosol | 2.3.1.4 | GNPNAT1 | 10777580, 13428743, 2390284
MAR04629 | H2O + N-acetylglucosamine-6-phosphate → acetate + glucosamine-6-phosphate | cytosol | 3.5.1.25 | AMDHD2 or CEMP1 | -
MAR04631 | N-acetylglucosamine-6-phosphate → N-acetylglucosamine-1-phosphate | cytosol | 5.4.2.3 | PGM3 | 11004509, 1149741
MAR04158 | H+ + N-acetylglucosamine-1-phosphate + UTP → PPi + UDP-N-acetylglucosamine | cytosol | 2.7.7.23 | UAP1 or UAP1L1 | 6303311
MAR04159 | UDP-N-acetyl-D-galactosamine ⇌ UDP-N-acetylglucosamine | cytosol | 5.1.3.7 | GALE | 11841944, 2820646, 656081
MAR04526 | H2O + UDP-N-acetylglucosamine → H+ + N-acetyl-D-mannosamine + UDP | cytosol | 5.1.3.14 | GNE | 10431835, 15748884, 3740419, 4337336, 5063602, 5417402, 9305887, 9305888
MAR04527 | N-acetyl-D-mannosamine ⇌ N-acetylglucosamine | cytosol | 5.1.3.8 | RENBP | 10502668, 11098137, 3977862, 3995085, 6303311, 9990133
MAR04524 | ATP + N-acetylglucosamine → ADP + H+ + N-acetylglucosamine-6-phosphate | cytosol | 2.7.1.59 | NAGK | 10824116, 9523722
MAR04528 | ATP + N-acetyl-D-mannosamine → ADP + H+ + N-acetylmannosamine-6-phosphate | cytosol | 2.7.1.60 | GNE | 10431835, 6303311
MAR04529 | H2O + N-acetylmannosamine-6-phosphate + PEP → N-acetylneuraminate-9-phosphate + Pi | cytosol | 2.5.1.56, 2.5.1.57 | NANS | 10749855, 11886839, 3977862, 6093772
MAR04530 | H2O + N-acetylneuraminate-9-phosphate → N-acetylneuraminate + Pi | cytosol | 3.1.3.29 | NANP | 16237198, 6093772, 6651781
MAR04531 | H+ + N-acetylneuraminate + NADH + O2 → H2O + NAD+ + neungc | cytosol | 1.14.18.2 | - | 11522391, 12192086
MAR04532 | CMP-neuNGc + PPi ⇌ CTP + neungc | cytosol | 2.7.7.43 | CMAS | 1577759, 422125, 4288894, 4803836, 9689047
MAR08377 | CTP + N-acetylneuraminate → CMP-N-acetylneuraminate + PPi | cytosol | 2.7.7.43 | CMAS | -
MAR08373 | N-acetyl-D-mannosamine + pyruvate ⇌ N-acetylneuraminate | cytosol | - | NPL | -
MAR04525 | H2O + UDP-N-acetylglucosamine → H+ + N-acetyl-D-mannosamine + UDP | endoplasmic reticulum | 5.1.3.14 | GNE | 10431835, 15748884, 3740419, 4337336, 5063602, 5417402, 9305887, 9305888
MAR04533 | CMP-neuNGc + H2O + NAD+ → CMP-N-acetylneuraminate + H+ + NADH + O2 | cytosol | 1.14.18.2 | - | 11211935, 2249689, 8112313 Closed in the default model.
MAR04534 | CMP-neuNGc + H2O + NADP+ → CMP-N-acetylneuraminate + H+ + NADPH + O2 | cytosol | 1.14.18.2 | - | 10052592, 1964451, 2249689
MAR04536 | CMP-N-acetylneuraminate + PPi ⇌ CTP + N-acetylneuraminate | nucleus | 2.7.7.43 | CMAS | 6084482, 9689047
MAR08366 | ATP + N-acetylgalactosamine → ADP + H+ + N-acetylgalactosamine-1-phosphate | cytosol | - | - | - Closed in the default model.
MAR08368 | H+ + N-acetylgalactosamine-1-phosphate + UTP → PPi + UDP-N-acetyl-D-galactosamine | cytosol | - | - | - Closed in the default model.
MAR08367 | ITP + N-acetylgalactosamine → H+ + IDP + N-acetylgalactosamine-1-phosphate | cytosol | - | - | - Closed in the default model.
MAR08371 | H2O + mannose-6-phosphate + PEP → 3-deoxy-D-glycero-D-galacto-2-nonulosonic acid-9-phosphate + Pi | cytosol | - | NANS | -
MAR08372 | 3-deoxy-D-glycero-D-galacto-2-nonulosonic acid-9-phosphate + H2O → 3-deoxy-D-glycero-D-galacto-2-nonulosonic acid + Pi | cytosol | - | - | -
MAR08375 | chitin-component + H2O → N-acetylglucosamine | cytosol | 3.2.1.14 | MANSC1 or CHI3L1 or CHIT1 or CHIA | - Closed in the default model.
MAR08376 | chitin-component + H2O → N-acetylglucosamine | extracellular | 3.2.1.14 | CHIA | - Closed in the default model.

Genes: CHIT1, CHIA, HEXB, HEXD, HEXA, UXS1, UAP1, UAP1L1, GALE, GNPDA1, GNPDA2, GFPT2, GFPT1, GCK, HKDC1, HK1, HK2, HK3, NAGK, GNE, RENBP, NANS, NANP, CMAS, GNPNAT1, AMDHD2, CEMP1, PGM3, NPL, MANSC1, CHI3L1